One subsystem of tarmod2 (hongzhonglu/AlphaGEM), a genome-scale metabolic model of Saccharomyces cerevisiae S288C: 43 reactions and 25 genes.

1. peroxisomal acyl-CoA thioesterase, EC 3.1.2.2
   decanoyl-CoA + H2O → CoA + decanoate + H+  (compartment p)
   Genes: A0A1D8PHK2 or Q59MF1 or Q59MF3 or Q59X09 or A0A1D8PHJ4
   Evidence: PMID 10092594

2. peroxisomal acyl-CoA thioesterase, EC 3.1.2.2
   H2O + lauroyl-CoA → CoA + H+ + laurate  (compartment p)
   Genes: A0A1D8PHK2 or Q59MF1 or Q59MF3 or Q59X09 or A0A1D8PHJ4
   Evidence: PMID 10092594

3. peroxisomal acyl-CoA thioesterase, EC 3.1.2.2
   H2O + palmitoyl-CoA → CoA + H+ + palmitate  (compartment p)
   Genes: A0A1D8PHK2 or Q59MF1 or Q59MF3 or Q59X09 or A0A1D8PHJ4
   Evidence: PMID 10092594

4. peroxisomal acyl-CoA thioesterase, EC 3.1.2.2
   H2O + myristoyl-CoA → CoA + H+ + myristate  (compartment p)
   Genes: A0A1D8PHK2 or Q59MF1 or Q59MF3 or Q59X09 or A0A1D8PHJ4
   Evidence: PMID 10092594

5. peroxisomal acyl-CoA thioesterase, EC 3.1.2.2
   H2O + stearoyl-CoA → CoA + H+ + stearate  (compartment p)
   Genes: A0A1D8PHK2 or Q59MF1 or Q59MF3 or Q59X09 or A0A1D8PHJ4
   Evidence: PMID 10092594

6. peroxisomal acyl-CoA thioesterase, EC 3.1.2.2
   H2O + octanoyl-CoA → CoA + H+ + octanoate  (compartment p)
   Genes: A0A1D8PHK2 or Q59MF1 or Q59MF3 or Q59X09 or A0A1D8PHJ4
   Evidence: PMID 10092594

7. enoyl-ACP reductase (butanoyl-ACP), EC 1.3.1.104
   H+ + NADPH + trans-but-2-enoyl-ACP → NADP(+) + butanoyl-ACP  (mitochondrion)
   Genes: Q59TU5 or A0A1D8PIM0 or A0A1D8PS45 or Q5A1B1 or A0A1D8PSF7 or A0A1D8PSE7 or A0A1D8PH67 or A0A1D8PQE3 or A0A1D8PIW1 or A0A1D8PSF7 or A0A1D8PNH7
   Evidence: PMID 11509667

8. enoyl-ACP reductase (hexanoyl-ACP), EC 1.3.1.104
   H+ + NADPH + trans-hex-2-enoyl-ACP → NADP(+) + hexanoyl-ACP  (mitochondrion)
   Genes: Q59TU5 or A0A1D8PIM0 or A0A1D8PS45 or Q5A1B1 or A0A1D8PSF7 or A0A1D8PSE7 or A0A1D8PH67 or A0A1D8PQE3 or A0A1D8PIW1 or A0A1D8PSF7 or A0A1D8PNH7
   Evidence: PMID 11509667

9. enoyl-ACP reductase (octanoyl-ACP), EC 1.3.1.104
   H+ + NADPH + trans-oct-2-enoyl-ACP → NADP(+) + octanoyl-ACP  (mitochondrion)
   Genes: Q59TU5 or A0A1D8PIM0 or A0A1D8PS45 or Q5A1B1 or A0A1D8PSF7 or A0A1D8PSE7 or A0A1D8PH67 or A0A1D8PQE3 or A0A1D8PIW1 or A0A1D8PSF7 or A0A1D8PNH7
   Evidence: PMID 11509667

10. elongase I (3-oxotetradecanoyl-CoA), EC 2.3.1.199
   lauroyl-CoA + malonyl-CoA + H+ → CO2 + CoA + 3-oxotetradecanoyl-CoA  (erm)
   Genes: Q59PF0 or A0A1D8PGU2
   Evidence: PMID 22345606

11. B-ketoacyl-CoA reductase ((S)-3-hydroxytetradecanoyl-CoA), EC 1.1.1.330
   H+ + 3-oxotetradecanoyl-CoA + NADPH → NADP(+) + (S)-3-hydroxytetradecanoyl-CoA  (erm)
   Genes: A0A1D8PL48 or Q59V93
   Evidence: PMID 22345606

12. B-hydroxyacyl-CoA dehydratase (trans-tetradec-2-enoyl-CoA), EC 4.2.1.134
   (S)-3-hydroxytetradecanoyl-CoA ⇌ H2O + trans-tetradec-2-enoyl-CoA  (erm)
   Genes: G1UB68 or Q59QN4 or G1UB62
   Evidence: PMID 22345606

13. trans-2-enoyl-CoA reductase (n-C14:0CoA), EC 1.3.1.93
   H+ + NADPH + trans-tetradec-2-enoyl-CoA → myristoyl-CoA + NADP(+)  (erm)
   Genes: A0A1D8PCD8
   Evidence: PMID 22345606

14. elongase I (3-oxopalmitoyl-CoA), EC 2.3.1.199
   malonyl-CoA + H+ + myristoyl-CoA → CO2 + CoA + 3-oxopalmitoyl-CoA  (erm)
   Genes: Q59PF0 or A0A1D8PGU2
   Evidence: PMID 22345606

15. B-ketoacyl-CoA reductase ((S)-3-hydroxypalmitoyl-CoA), EC 1.1.1.330
   H+ + 3-oxopalmitoyl-CoA + NADPH → NADP(+) + (S)-3-hydroxypalmitoyl-CoA  (erm)
   Genes: A0A1D8PL48 or Q59V93
   Evidence: PMID 22345606

16. B-hydroxyacyl-CoA dehydratase (trans-hexadec-2-enoyl-CoA), EC 4.2.1.134
   (S)-3-hydroxypalmitoyl-CoA ⇌ H2O + trans-hexadec-2-enoyl-CoA  (erm)
   Genes: G1UB68 or Q59QN4 or G1UB62
   Evidence: PMID 22345606

17. trans-2-enoyl-CoA reductase (n-C16:0CoA), EC 1.3.1.93
   H+ + NADPH + trans-hexadec-2-enoyl-CoA → palmitoyl-CoA + NADP(+)  (erm)
   Genes: A0A1D8PCD8
   Evidence: PMID 22345606

18. elongase II (3-oxooctadecanoyl-CoA), EC 2.3.1.199
   malonyl-CoA + H+ + palmitoyl-CoA → CO2 + CoA + 3-oxooctadecanoyl-CoA  (erm)
   Genes: Q59PF0 or A0A1D8PGU2
   Evidence: PMID 22345606

19. B-ketoacyl-CoA reductase (3-hydroxyoctadecanoyl-CoA), EC 1.1.1.330
   H+ + 3-oxooctadecanoyl-CoA + NADPH → NADP(+) + 3-hydroxyoctadecanoyl-CoA  (erm)
   Genes: A0A1D8PL48 or Q59V93
   Evidence: PMID 22345606

20. B-hydroxyacyl-CoA dehydratase (trans-octadec-2-enoyl-CoA), EC 4.2.1.134
   3-hydroxyoctadecanoyl-CoA ⇌ H2O + trans-octadec-2-enoyl-CoA  (erm)
   Genes: G1UB68 or Q59QN4 or G1UB62
   Evidence: PMID 22345606

21. trans-2-enoyl-CoA reductase (n-C18:0CoA), EC 1.3.1.93
   H+ + NADPH + trans-octadec-2-enoyl-CoA → stearoyl-CoA + NADP(+)  (erm)
   Genes: A0A1D8PCD8
   Evidence: PMID 22345606

22. elongase II or III (3-oxoicosanoyl-CoA), EC 2.3.1.199
   malonyl-CoA + H+ + stearoyl-CoA → CO2 + CoA + 3-oxoicosanoyl-CoA  (erm)
   Genes: unknown gene
   Evidence: PMID 22345606

23. B-ketoacyl-CoA reductase (3-hydroxyicosanoyl-CoA), EC 1.1.1.330
   H+ + 3-oxoicosanoyl-CoA + NADPH → NADP(+) + 3-hydroxyicosanoyl-CoA  (erm)
   Genes: A0A1D8PL48 or Q59V93
   Evidence: PMID 22345606

24. B-hydroxyacyl-CoA dehydratase (trans-icos-2-enoyl-CoA), EC 4.2.1.134
   3-hydroxyicosanoyl-CoA ⇌ H2O + trans-icos-2-enoyl-CoA  (erm)
   Genes: G1UB68 or Q59QN4 or G1UB62
   Evidence: PMID 22345606

25. trans-2-enoyl-CoA reductase (n-C20:0CoA), EC 1.3.1.93
   H+ + NADPH + trans-icos-2-enoyl-CoA → icosanoyl-CoA + NADP(+)  (erm)
   Genes: A0A1D8PCD8
   Evidence: PMID 22345606

26. elongase II or III (3-oxodocosanoyl-CoA), EC 2.3.1.199
   malonyl-CoA + H+ + icosanoyl-CoA → CO2 + CoA + 3-oxodocosanoyl-CoA  (erm)
   Genes: unknown gene
   Evidence: PMID 22345606

27. B-ketoacyl-CoA reductase (3-hydroxydocosanoyl-CoA), EC 1.1.1.330
   H+ + 3-oxodocosanoyl-CoA + NADPH → NADP(+) + 3-hydroxydocosanoyl-CoA  (erm)
   Genes: A0A1D8PL48 or Q59V93
   Evidence: PMID 22345606

28. B-hydroxyacyl-CoA dehydratase (trans-docos-2-enoyl-CoA), EC 4.2.1.134
   3-hydroxydocosanoyl-CoA ⇌ H2O + trans-docos-2-enoyl-CoA  (erm)
   Genes: G1UB68 or Q59QN4 or G1UB62
   Evidence: PMID 22345606

29. trans-2-enoyl-CoA reductase (n-C22:0CoA), EC 1.3.1.93
   H+ + NADPH + trans-docos-2-enoyl-CoA → docosanoyl-CoA + NADP(+)  (erm)
   Genes: A0A1D8PCD8
   Evidence: PMID 22345606

30. elongase II or III (3-oxotetracosanoyl-CoA), EC 2.3.1.199
   malonyl-CoA + H+ + docosanoyl-CoA → CO2 + CoA + 3-oxotetracosanoyl-CoA  (erm)
   Genes: unknown gene
   Evidence: PMID 22345606

31. B-ketoacyl-CoA reductase (3-hydroxytetracosanoyl-CoA), EC 1.1.1.330
   H+ + 3-oxotetracosanoyl-CoA + NADPH → NADP(+) + 3-hydroxytetracosanoyl-CoA  (erm)
   Genes: A0A1D8PL48 or Q59V93
   Evidence: PMID 22345606
   Note: MetaNetX ID curated (PR #220)

32. B-hydroxyacyl-CoA dehydratase (trans-tetracos-2-enoyl-CoA), EC 4.2.1.134
   3-hydroxytetracosanoyl-CoA → H2O + trans-tetracos-2-enoyl-CoA  (erm)
   Genes: G1UB68 or Q59QN4 or G1UB62
   Evidence: PMID 22345606
   Note: MetaNetX ID curated (PR #220) | rxnDirection curated (PR #227)

33. trans-2-enoyl-CoA reductase (n-C24:0CoA), EC 1.3.1.93
   H+ + NADPH + trans-tetracos-2-enoyl-CoA → tetracosanoyl-CoA + NADP(+)  (erm)
   Genes: A0A1D8PCD8
   Evidence: PMID 22345606

34. stearoyl-CoA desaturase (n-C18:0CoA -> n-C18:1CoA), ER membrane, EC 1.14.19.1
   H+ + stearoyl-CoA + oxygen + NADH → 2 H2O + NAD + oleoyl-CoA  (erm)
   Genes: Q5A747 or A0A1D8PHT9
   Evidence: PMID 22345606

35. palmitoyl-CoA desaturase (n-C16:0CoA -> n-C16:1CoA), ER membrane, EC 1.14.19.1
   H+ + palmitoyl-CoA + oxygen + NADH → 2 H2O + palmitoleoyl-CoA(4-) + NAD  (erm)
   Genes: Q5A747 or A0A1D8PHT9
   Evidence: PMID 22345606

36. B-ketoacyl-CoA reductase ((S)-3-hydroxyhexacosanoyl-CoA), EC 1.1.1.330
   H+ + 3-oxohexacosanoyl-CoA + NADPH → NADP(+) + (S)-3-hydroxyhexacosanoyl-CoA  (erm)
   Genes: A0A1D8PL48 or Q59V93
   Evidence: PMID 22345606

37. B-hydroxyacyl-CoA dehydratase (trans-hexacos-2-enoyl-CoA), EC 4.2.1.134
   (S)-3-hydroxyhexacosanoyl-CoA ⇌ H2O + trans-hexacos-2-enoyl-CoA  (erm)
   Genes: G1UB68 or Q59QN4 or G1UB62
   Evidence: PMID 22345606

38. trans-2-enoyl-CoA reductase (n-C26:0CoA), EC 1.3.1.93
   H+ + NADPH + trans-hexacos-2-enoyl-CoA → NADP(+) + hexacosanoyl-CoA  (erm)
   Genes: A0A1D8PCD8
   Evidence: PMID 22345606

39. peroxisomal acyl-CoA thioesterase (4:0), EC 3.1.2.2
   H2O + butanoyl-CoA → CoA + 5 H+ + butyrate  (compartment p)
   Genes: A0A1D8PHK2 or Q59MF1 or Q59MF3 or Q59X09 or A0A1D8PHJ4
   Evidence: PMID 16490786
   Note: model.S(608,926) curated (PR #222)

40. peroxisomal acyl-CoA thioesterase (6:0), EC 3.1.2.2
   H2O + hexanoyl-CoA → CoA + 5 H+ + hexanoate  (compartment p)
   Genes: A0A1D8PHK2 or Q59MF1 or Q59MF3 or Q59X09 or A0A1D8PHJ4
   Evidence: PMID 16490786
   Note: model.S(608,927) curated (PR #222)

41. peroxisomal acyl-CoA thioesterase (16:1), EC 3.1.2.2
   H2O + palmitoleoyl-CoA(4-) → CoA + H+ + palmitoleate  (compartment p)
   Genes: A0A1D8PHK2 or Q59MF1 or Q59MF3 or Q59X09 or A0A1D8PHJ4
   Evidence: PMID 16490786

42. peroxisomal acyl-CoA thioesterase (18:1), EC 3.1.2.2
   H2O + oleoyl-CoA → CoA + H+ + oleate  (compartment p)
   Genes: A0A1D8PHK2 or Q59MF1 or Q59MF3 or Q59X09 or A0A1D8PHJ4
   Evidence: PMID 16490786

43. palmitoyl-CoA hydrolase, EC 3.1.2.-, 3.1.2.2
   H2O + trans-2,cis-9-octadecadienoyl-CoA → CoA + H+ + (9Z,12Z)-octadecadienoate  (cytosol)
   Note: metabolites observed in metabolomics data (PR #156)

Genes: A0A1D8PHK2, Q59MF1, Q59MF3, Q59X09, A0A1D8PHJ4, Q59TU5, A0A1D8PIM0, A0A1D8PS45, Q5A1B1, A0A1D8PSF7, A0A1D8PSE7, A0A1D8PH67, A0A1D8PQE3, A0A1D8PIW1, A0A1D8PNH7, Q59PF0, A0A1D8PGU2, A0A1D8PL48, Q59V93, G1UB68, Q59QN4, G1UB62, A0A1D8PCD8, Q5A747, A0A1D8PHT9

Subsystem: Biosynthesis of unsaturated fatty acids